A KEGG organism pathway
Organism: Paenibacillus sp. FSL R5-0345 (Prokaryotes > Bacteria > Bacilli > Paenibacillus)
Projected from a reference pathway through KEGG orthologs, so not all of it need apply to this organism.

Reactions
- Chloroacetaldehyde => Chloroacetic acid. Chloroacetaldehyde + NAD+ + H2O <=> Chloroacetic acid + NADH + H+ (R05286, EC 1.2.1.3). Catalysed by aldehyde dehydrogenase (NAD+): R50345_29465.
- Chloroacetic acid => Glycolate. Chloroacetic acid + H2O <=> Glycolate + Hydrochloric acid (R05287, EC 3.8.1.2). Catalysed by 2-haloacid dehalogenase: R50345_04440.
- trans-3-Chloro-2-propene-1-ol => trans-3-Chloroallyl aldehyde. trans-3-Chloro-2-propene-1-ol + NAD+ <=> trans-3-Chloroallyl aldehyde + NADH + H+ (R05233, EC 1.1.1.1). Catalysed by S-(hydroxymethyl)glutathione dehydrogenase / alcohol dehydrogenase: R50345_16500; acetaldehyde dehydrogenase / alcohol dehydrogenase: R50345_21790; alcohol dehydrogenase, propanol-preferring: R50345_30345.
- trans-3-Chloroallyl aldehyde => trans-3-Chloroacrylic acid. trans-3-Chloroallyl aldehyde + H2O <=> trans-3-Chloroacrylic acid + 2 H+ (R05237, EC 1.2.1.3). Catalysed by aldehyde dehydrogenase (NAD+): R50345_29465.
- cis-3-Chloro-2-propene-1-ol => cis-3-Chloroallyl aldehyde. cis-3-Chloro-2-propene-1-ol + NAD+ <=> cis-3-Chloroallyl aldehyde + NADH + H+ (R05234, EC 1.1.1.1). Catalysed by S-(hydroxymethyl)glutathione dehydrogenase / alcohol dehydrogenase: R50345_16500; acetaldehyde dehydrogenase / alcohol dehydrogenase: R50345_21790; alcohol dehydrogenase, propanol-preferring: R50345_30345.
- cis-3-Chloroallyl aldehyde => cis-3-Chloroacrylic acid. cis-3-Chloroallyl aldehyde + H2O <=> cis-3-Chloroacrylic acid + 2 H+ (R05238, EC 1.2.1.3). Catalysed by aldehyde dehydrogenase (NAD+): R50345_29465.

The pathway described above: Chloroalkane and chloroalkene degradation - Paenibacillus sp. FSL R5-0345
KEGG pathway paef00625
Class: Metabolism > Xenobiotics biodegradation and metabolism
